Reactions with no subsystem in Firmicutes bacterium CAG:170 (part 2 of 2)
Subsystem of 1263006.0 (lanl/friendlyNets), a genome-scale metabolic model of Firmicutes bacterium CAG:170. It holds 200 reactions and 156 genes.

reaction | equation | compartment | EC | gene rule | PMID
rxn08842_c0: Lysophospholipase L2 (2-acylglycerophosphoethanolamine, n-C16:1) | 2-Acyl-sn-glycero-3-phosphoethanolamine hexadec-9-enoyl + H2O <-> H+ + Glycerophosphoethanolamine + hexadecenoate | cytosol | 3.1.1.5 | CDB87283.1 | -
rxn08805_c0: Lysophospholipase L1 (2-acylglycerophosphoethanolamine, n-C14:1) (periplasm) | 1-Acyl-sn-glycero-3-phosphoethanolamine tetradec-7-enoyl + H2O <-> H+ + Glycerophosphoethanolamine + tetradecenoate | cytosol | 3.1.1.5 | CDB87283.1 | -
rxn09448_c0: fatty-acid--CoA ligase (octadecenoate) | ATP + CoA + octadecenoate -> Octadecenoyl-CoA + PPi + AMP | cytosol | - | CDB87664.1 | -
rxn08306_c0: CDP-diacylglycerol synthetase (n-C12:0) | CTP + 1,2-didodecanoyl-sn-glycerol 3-phosphate -> CDP-1,2-didodecanoylglycerol + PPi + H+ | cytosol | 2.7.7.41 | CDB87873.1 | -
rxn08310_c0: CDP-diacylglycerol synthetase (n-C16:1) | 1,2-dihexadec-9-enoyl-sn-glycerol 3-phosphate + CTP -> CDP-1,2-dihexadec-9-enoylglycerol + PPi + H+ | cytosol | 2.7.7.41 | CDB87873.1 | -
rxn08084_c0: 1-tetradecanoyl-sn-glycerol 3-phosphate O-acyltransferase (n-C14:0) | Myristoyl-ACP + 1-tetradecanoyl-sn-glycerol 3-phosphate + H+ -> ACP + 1,2-ditetradecanoyl-sn-glycerol 3-phosphate | cytosol | 2.3.1.51 | CDB88069.1 or CDB87411.1 or CDB87345.1 | -
rxn08307_c0: CDP-diacylglycerol synthetase (n-C14:0) | CTP + 1,2-ditetradecanoyl-sn-glycerol 3-phosphate -> PPi + H+ + CDP-1,2-ditetradecanoylglycerol | cytosol | 2.7.7.41 | CDB87873.1 | -
rxn00816_c0: Lactose galactohydrolase | LACT + H2O <-> D-Glucose + Galactose | cytosol | 3.2.1.108, 3.2.1.23 | CDB88582.1 or CDB86546.1 | -
rxn08933_c0: Maltodextrin glucosidase (maltotetraose) | H2O + Maltotetraose <-> D-Glucose + Amylotriose | cytosol | - | CDB88287.1 | -
rxn08936_c0: Maltodextrin glucosidase (maltoheptaose) | Maltoheptaose + H2O <-> D-Glucose + Maltohexaose | cytosol | - | CDB88287.1 | -
rxn08129_c0: Amylomaltase (maltohexaose) | Maltose + Maltohexaose <-> D-Glucose + Maltoheptaose | cytosol | 2.4.1.25 | CDB88576.1 | -
rxn08942_c0: Maltodextrin phosphorylase (maltohexaose) | Phosphate + Maltohexaose <-> Glucose-1-phosphate + Maltopentaose | cytosol | - | CDB87862.1 or CDB88577.1 | -
rxn08941_c0: Maltodextrin phosphorylase (maltopentaose) | Maltopentaose + Phosphate <-> Glucose-1-phosphate + Maltotetraose | cytosol | - | CDB87862.1 or CDB88577.1 | -
rxn05740_c0: 1,4-alpha-glucan-branching enzyme | Phosphate + Glycogen <-> Glucose-1-phosphate + glycogen(n-1) | cytosol | - | CDB87862.1 or CDB88577.1 | -
rxn08615_c0: glycogen synthase (ADPGlc) | glycogen(n-1) + ADPglucose <-> Glycogen + ADP | cytosol | 2.4.1.21 | CDB87863.1 | -
rxn06672_c0: biotin-carboxyl-carrier-protein:carbon-dioxide ligase (ADP-forming) | H2CO3 + Holo-[carboxylase] + ATP -> Carboxybiotin-carboxyl-carrier protein + ADP + Phosphate + H+ | cytosol | 6.3.4.14 | CDB86756.1 | -
rxn10060_c0: NAD kinase (dTTP) | TTP + NAD -> dTDP + NADP + H+ | cytosol | 2.7.1.23 | CDB87039.1 | -
rxn10307_c0: palmitoyl-lipoteichoic acid synthesis (n=24), linked, N-acetylglucosamine substituted | Palmitoyllipoteichoic acid (n=24), linked, unsubstituted + 24 UDP-N-acetylglucosamine <-> Palmitoyllipoteichoic acid (n=24), linked, N-acetyl-D-glucosamine + 24 UDP | cytosol | 2.7.8.- | CDB87272.1 | -
rxn12638_c0: methionyl aminopeptidase | gly-pro-L + H2O -> L-Proline + Glycine | cytosol | - | CDB87507.1 or CDB87832.1 or CDB87111.1 | -
rxn05248_c0: FACOAL150(anteiso) | fa4 + ATP + CoA -> fa4coa + PPi + AMP | cytosol | 6.2.1.3 | CDB87664.1 | -
rxn10218_c0: anteisopentadecanoyl-1-acylglycerol-3-phosphate O-acyltransferase | 1-anteisopentadecanoyl-sn-glycerol 3-phosphate + fa4coa -> CoA + H+ + 1,2-dianteisopentadecanoyl-sn-glycerol 3-phosphate | cytosol | 2.3.1.51 | CDB87411.1 or CDB87345.1 | -
rxn10224_c0: anteisopentadecanoyl-phosphatidate cytidylyltransferase | 1,2-dianteisopentadecanoyl-sn-glycerol 3-phosphate + CTP -> PPi + H+ + CDP-1,2-dianteisopentadecanoylglycerol | cytosol | 2.7.7.41 | CDB87873.1 | -
rxn08792_c0: lactate oxidation | L-Lactate + Ubiquinone-8 -> Ubiquinol-8 + Pyruvate | cytosol | 1.1.2.3 | CDB87408.1 or CDB88065.1 | -
rxn00460_c0: UTP:pyruvate 2-O-phosphotransferase | UTP + Pyruvate -> UDP + Phosphoenolpyruvate + H+ | cytosol | 2.7.1.40 | CDB87943.1 | -
rxn05938_c0: pyruvate ferredoxin oxidoreductase | Reducedferredoxin + CO2 + Acetyl-CoA + H+ <-> Oxidizedferredoxin + CoA + Pyruvate | cytosol | 1.2.7.1 | CDB87747.1 | -
rxn00411_c0: CTP:pyruvate 2-O-phosphotransferase | Pyruvate + CTP -> Phosphoenolpyruvate + H+ + CDP | cytosol | 2.7.1.40 | CDB87943.1 | -
rxn07193_c0: 3-(indol-3-yl)pyruvate:ferredoxin oxidoreductase (decarboxylating,CoA-indole-acetylating) | Indolepyruvate + CoA + Oxidizedferredoxin <-> S-2-(Indol-3-yl)acetyl-CoA + CO2 + Reducedferredoxin | cytosol | 1.2.7.8 | CDB86846.1 or CDB86845.1 | -
rxn10314_c0: anteisopentadecanoyl-lipoteichoic acid synthesis (n=24), linked, N-acetylglucosamine substituted | Anteisopentadecanoyllipoteichoic acid (n=24), linked, unsubstituted + 24 UDP-N-acetylglucosamine <-> Anteisopentadecanoyllipoteichoic acid (n=24), linked, N-acetyl-D-glucosamine + 24 UDP | cytosol | 2.7.8.- | CDB87272.1 | -
rxn10213_c0: stearoyl-1-acylglycerol-3-phosphate O-acyltransferase | strcoa + 1-octadecanoyl-sn-glycerol 3-phosphate + H+ -> 1,2-dioctadecanoyl-sn-glycerol 3-phosphate + CoA | cytosol | 2.3.1.51 | CDB87411.1 or CDB87345.1 | -
rxn08311_c0: CDP-diacylglycerol synthetase (n-C18:0) | CTP + 1,2-dioctadecanoyl-sn-glycerol 3-phosphate -> CDP-1,2-dioctadecanoylglycerol + PPi + H+ | cytosol | 2.7.7.41 | CDB87873.1 | -
rxn09562_c0: guanylate kinase (GMP:dATP) | H+ + dATP + GMP <-> GDP + dADP | cytosol | - | CDB87303.1 | -
rxn01259_c0: Isomaltose 6-alpha-D-glucanohydrolase | Brachiose + H2O -> 2 D-Glucose | cytosol | 3.2.1.10 | CDB88287.1 | -
rxn13784_c0: RNA transcription | -> RNA transcription | cytosol | - | (CDB88395.1 or CDB88394.1) and CDB86964.1 and CDB87569.1 and (CDB87322.1 or CDB86619.1 or CDB86838.1 or CDB86578.1) and CDB87500.1 and (CDB88395.1 or CDB88394.1) and CDB88542.1 and CDB88357.1 | -
rxn08893_c0: murein D,D-carboxypeptidase (murein5p4p) (periplasm) | two linked disacharide pentapeptide and tetrapeptide murein units (uncrosslinked, middle of chain) + H2O <-> D-Alanine + two linked disacharide tetrapeptide murein units (uncrosslinked, middle of chain) | cytosol | 3.4.16.4 | CDB87076.1 or CDB86629.1 or CDB86947.1 or CDB86453.1 | -
rxn08890_c0: murein D,D-carboxypeptidase (murein5px4p) (periplasm) | two disacharide linked murein units, pentapeptide crosslinked tetrapeptide (A2pm->D-ala) (middle of chain) + H2O <-> D-Alanine + two disacharide linked murein units, tetrapeptide corsslinked tetrapeptide (A2pm->D-ala) (middle of chain) | cytosol | 3.4.16.4 | CDB87076.1 or CDB86629.1 or CDB86947.1 or CDB86453.1 | -
rxn10191_c0: D-alanine-poly(phosphoribitol) ligase | 45 ATP + 45 D-Alanine + Prenol-45n teichoic acid -> Prenol-45n teichoic acid-alanine substituted + 45 PPi + 45 AMP + 90 H+ | cytosol | 6.1.1.13 | - | -
rxn10318_c0: stearoyl-lipoteichoic acid synthesis (n=24), unlinked, D-alanine substituted | 24 ATP + 24 D-Alanine + Stearoyllipoteichoic acid (n=24), linked, unsubstituted -> 24 PPi + 24 AMP + 48 H+ + Stearoyllipoteichoic acid (n=24), linked, D-alanine substituted | cytosol | - | - | -
rxn08895_c0: murein D,D-endopeptidase (murein4px4p) (periplasm) | two disacharide linked murein units, tetrapeptide corsslinked tetrapeptide (A2pm->D-ala) (middle of chain) + H2O <-> two linked disacharide tetrapeptide murein units (uncrosslinked, middle of chain) | cytosol | - | CDB87076.1 or CDB86629.1 or CDB86947.1 or CDB86453.1 | -
rxn05735_c0: aldehyde dehydrogenase (aminoacetaldehyde, NAD) | Aminoacetaldehyde + H2O + NAD -> NADH + Glycine + 2 H+ | cytosol | - | CDB87011.1 | -
rxn12643_c0: aminopeptidase | Ala-Leu + H2O -> L-Alanine + L-Leucine | cytosol | 3.4.13.18 | CDB87507.1 or CDB87832.1 or CDB87111.1 | -
rxn05251_c0: FACOAL170(anteiso) | fa12 + ATP + CoA -> fa12coa + PPi + AMP | cytosol | 6.2.1.3 | CDB87664.1 | -
rxn10215_c0: anteisoheptadecanoyl-1-acylglycerol-3-phosphate O-acyltransferase | 1-anteisoheptadecanoyl-sn-glycerol 3-phosphate + fa12coa -> 1,2-dianteisoheptadecanoyl-sn-glycerol 3-phosphate + CoA + H+ | cytosol | 2.3.1.51 | CDB87411.1 or CDB87345.1 | -
rxn10221_c0: anteisoheptadecanoyl-phosphatidate cytidylyltransferase | CTP + 1,2-dianteisoheptadecanoyl-sn-glycerol 3-phosphate -> CDP-1,2-dianteisoheptadecanoylglycerol + PPi + H+ | cytosol | 2.7.7.41 | CDB87873.1 | -
rxn13782_c0: Protein biosynthesis | -> Protein biosynthesis | cytosol | - | CDB86704.1 or CDB86701.1 or (CDB86443.1 and CDB88116.1 and CDB87673.1 and CDB87698.1 and CDB87618.1 and CDB86703.1 and CDB87526.1 and CDB88061.1 and CDB87511.1 and CDB87513.1 and CDB87085.1 and CDB88009.1 and CDB87516.1 and CDB87741.1 and CDB87897.1 and CDB87503.1 and CDB88004.1 and CDB86444.1 and CDB87522.1 and CDB88132.1 and CDB87740.1 and CDB87525.1 and CDB87530.1 and CDB87529.1 and CDB88347.1 and CDB86466.1 and CDB86601.1 and CDB87519.1 and CDB86963.1 and CDB86835.1 and CDB88266.1 and CDB87527.1 and CDB87517.1 and CDB87889.1 and CDB87510.1 and CDB88434.1 and CDB87528.1 and CDB88010.1 and CDB86698.1 and CDB86669.1 and CDB87523.1 and CDB87299.1 and CDB87089.1 and CDB87520.1 and CDB88316.1 and CDB86702.1 and CDB87514.1 and CDB87352.1 and CDB87515.1 and CDB87700.1 and CDB87504.1 and CDB88391.1 and CDB87226.1 and CDB88354.1 and CDB87512.1 and CDB87499.1 and CDB87501.1 and CDB88267.1 and CDB87317.1 and CDB88392.1 and CDB87227.1 and CDB87502.1 and CDB87524.1 and CDB86588.1 and CDB87521.1 and CDB88063.1 and CDB87518.1) | -
rxn05734_c0: aldehyde dehydrogenase (glyoxylate, NAD) | Glyoxalate + H2O + NAD <-> Oxalate + NADH + 2 H+ | cytosol | - | CDB87011.1 | -
rxn08073_c0: N-Acetyl-D-glucosamine(anhydrous)N-Acetylmuramyl-tripeptide amidase | N-Acetyl-D-glucosamine(anhydrous)N-Acetylmuramyl-tripeptide + H2O <-> L-alanine-D-glutamate-meso-2,6-diaminoheptanedioate + N-Acetyl-D-glucosamine(anhydrous)N-Acetylmuramic acid | cytosol | - | CDB87906.1 or CDB87624.1 | -
rxn08123_c0: anhydrous-N-Acetylmuramyl-tripeptide amidase | 1,6-anhydrous-N-Acetylmuramyl-tripeptide + H2O <-> 1,6-anhydrous-N-Acetylmuramate + L-alanine-D-glutamate-meso-2,6-diaminoheptanedioate | cytosol | - | CDB87906.1 or CDB87624.1 | -
rxn08124_c0: anhydrous-N-Acetylmuramyl-tetrapeptide amidase | 1,6-anhydrous-N-Acetylmuramyl-tetrapeptide + H2O <-> L-alanine-D-glutamate-meso-2,6-diaminoheptanedioate-D-alanine + 1,6-anhydrous-N-Acetylmuramate | cytosol | - | CDB87906.1 or CDB87624.1 | -
rxn08076_c0: N-Acetyl-D-glucosamine(anhydrous)N-Acetylmuramyl-tetrapeptide amidase | N-Acetyl-D-glucosamine(anhydrous)N-Acetylmuramyl-tetrapeptide + H2O <-> L-alanine-D-glutamate-meso-2,6-diaminoheptanedioate-D-alanine + N-Acetyl-D-glucosamine(anhydrous)N-Acetylmuramic acid | cytosol | - | CDB87906.1 or CDB87624.1 | -
rxn08847_c0: Lysophospholipase L2 (2-acylglycerophosphoglycerol, n-C14:1) | 2-Acyl-sn-glycero-3-phosphoglycerol tetradec-7-enoyl + H2O -> H+ + Glycerophosphoglycerol + tetradecenoate | cytosol | 3.1.1.5 | CDB87283.1 | -
rxn08380_c0: 1-Deoxy-D-xylulose kinase | 1-Deoxy-D-xylulose + ATP -> ADP + H+ + 1-deoxy-D-xylulose5-phosphate | cytosol | 2.7.1.- | CDB86536.1 or CDB88303.1 | -
rxn09989_c0: Maltodextrin glucosidase (dextrin) | Dextrin + 5 H2O -> 6 D-Glucose | cytosol | - | CDB88287.1 | -
rxn00547_c0: ATP:D-fructose 6-phosphotransferase | D-Fructose + ATP -> ADP + H+ + D-fructose-6-phosphate | cytosol | 2.7.1.1, 2.7.1.4 | CDB88148.1 | -
rxn00559_c0: D-mannose-6-phosphate aldose-ketose-isomerase | D-mannose-6-phosphate <-> D-fructose-6-phosphate | cytosol | 5.3.1.8 | CDB87389.1 | -
rxn00558_c0: D-glucose-6-phosphate aldose-ketose-isomerase | D-glucose-6-phosphate <-> D-fructose-6-phosphate | cytosol | 5.3.1.9 | CDB86899.1 | -
rxn08089_c0: 1-octadec-7-enoyl-sn-glycerol 3-phosphate O-acyltransferase (n-C18:1) | Octadecenoyl-ACP + H+ + 1-octadec-11-enoyl-sn-glycerol 3-phosphate -> 1,2-dioctadec-11-enoyl-sn-glycerol 3-phosphate + ACP | cytosol | 2.3.1.51 | CDB88069.1 or CDB87411.1 or CDB87345.1 | -
rxn08312_c0: CDP-diacylglycerol synthetase (n-C18:1) | CTP + 1,2-dioctadec-11-enoyl-sn-glycerol 3-phosphate -> PPi + H+ + CDP-1,2-dioctadec-11-enoylglycerol | cytosol | 2.7.7.41 | CDB87873.1 | -
rxn09996_c0: teichuronic acid (n=45), unlinked, GalNAc-GlcA repeated | 45 UDPglucuronate + 45 UDP-N-acetyl-D-galactosamine <-> teichuronic acid (GlcA + GalNac, 45 repeating unit) + 45 UDP + 45 UMP | cytosol | - | CDB88455.1 | -
rxn00265_c0: citrate oxaloacetate-lyase (forming acetate from the pro-S carboxymethyl group of citrate) | Citrate <-> Acetate + Oxaloacetate | cytosol | 4.1.3.6 | CDB86649.1 or CDB86651.1 or CDB86650.1 | -
rxn10313_c0: isopentadecanoyl-lipoteichoic acid synthesis (n=24), linked, N-acetylglucosamine substituted | Isopentadecanoyllipoteichoic acid (n=24), linked, unsubstituted + 24 UDP-N-acetylglucosamine <-> Isopentadecanoyllipoteichoic acid (n=24), linked, N-acetyl-D-glucosamine + 24 UDP | cytosol | 2.7.8.- | CDB87272.1 | -
rxn08793_c0: L-Lactate dehydrogenase (menaquinone) | Menaquinone 8 + L-Lactate -> Menaquinol 8 + Pyruvate | cytosol | 1.1.2.3 | CDB87408.1 or CDB88065.1 | -
rxn08840_c0: Lysophospholipase L2 (2-acylglycerophosphoethanolamine, n-C14:1) | 2-Acyl-sn-glycero-3-phosphoethanolamine tetradec-7-enoyl + H2O -> H+ + Glycerophosphoethanolamine + tetradecenoate | cytosol | 3.1.1.5 | CDB87283.1 | -
rxn05247_c0: FACOAL140(ISO) | fa1 + ATP + CoA -> PPi + AMP + fa1coa | cytosol | 6.2.1.3 | CDB87664.1 | -
rxn10216_c0: isotetradecanoyl-1-acylglycerol-3-phosphate O-acyltransferase | fa1coa + 1-isotetradecanoyl-sn-glycerol 3-phosphate -> CoA + H+ + 1,2-diisotetradecanoyl-sn-glycerol 3-phosphate | cytosol | 2.3.1.51 | CDB87411.1 or CDB87345.1 | -
rxn10222_c0: isotetradecanoyl-phosphatidate cytidylyltransferase | 1,2-diisotetradecanoyl-sn-glycerol 3-phosphate + CTP -> CDP-1,2-diisotetradecanoylglycerol + PPi + H+ | cytosol | 2.7.7.41 | CDB87873.1 | -
rxn08088_c0: 1-octadecanoyl-sn-glycerol 3-phosphate O-acyltransferase (n-C18:0) | Octadecanoyl-ACP + 2 H+ + 1-octadecanoyl-sn-glycerol 3-phosphate -> ACP + 1,2-dioctadecanoyl-sn-glycerol 3-phosphate | cytosol | 2.3.1.51 | CDB87411.1 or CDB87345.1 | -
rxn05252_c0: FACOAL170(ISO) | fa11 + ATP + CoA -> PPi + AMP + fa11coa | cytosol | 6.2.1.3 | CDB87664.1 | -
rxn10214_c0: isoheptadecanoyl-1-acylglycerol-3-phosphate O-acyltransferase | fa11coa + 1-isoheptadecanoyl-sn-glycerol 3-phosphate -> 1,2-diisoheptadecanoyl-sn-glycerol 3-phosphate + CoA + H+ | cytosol | 2.3.1.51 | CDB87411.1 or CDB87345.1 | -
rxn10220_c0: isoheptadecanoyl-phosphatidate cytidylyltransferase | CTP + 1,2-diisoheptadecanoyl-sn-glycerol 3-phosphate -> PPi + H+ + CDP-1,2-diisoheptadecanoylglycerol | cytosol | 2.7.7.41 | CDB87873.1 | -
rxn08808_c0: Lysophospholipase L1 (2-acylglycerophosphoethanolamine, n-C18:0) (periplasm) | H2O + H+ + L-2-Lysophosphatidylethanolamine -> Glycerophosphoethanolamine + ocdca | cytosol | 3.1.1.5 | CDB87283.1 | -
rxn05249_c0: FACOAL150(ISO) | fa3 + ATP + CoA -> PPi + AMP + fa3coa | cytosol | 6.2.1.3 | CDB87664.1 | -
rxn10217_c0: isopentadecanoyl-1-acylglycerol-3-phosphate O-acyltransferase | fa3coa + 1-isopentadecanoyl-sn-glycerol 3-phosphate -> 1,2-diisopentadecanoyl-sn-glycerol 3-phosphate + CoA + H+ | cytosol | 2.3.1.51 | CDB87411.1 or CDB87345.1 | -
rxn10223_c0: isopentadecanoyl-phosphatidate cytidylyltransferase | CTP + 1,2-diisopentadecanoyl-sn-glycerol 3-phosphate -> PPi + H+ + CDP-1,2-diisopentadecanoylglycerol | cytosol | 2.7.7.41 | CDB87873.1 | -
rxn01241_c0: Dihydrolipoamide:NAD+ oxidoreductase | Dihydrolipoamide + NAD <-> Lipoamide + NADH + H+ | cytosol | 1.8.1.4 | CDB88587.1 | -
rxn10315_c0: isohexadecanoyl-lipoteichoic acid synthesis (n=24), linked, N-acetylglucosamine substituted | Isohexadecanoyllipoteichoic acid (n=24), linked, unsubstituted + 24 UDP-N-acetylglucosamine <-> Isohexadecanoyllipoteichoic acid (n=24), linked, N-acetyl-D-glucosamine + 24 UDP | cytosol | 2.7.8.- | CDB87272.1 | -
rxn08819_c0: Lysophospholipase L2 (2-acylglycerophosphotidate, n-C14:1) | 2-tetradec-7-enoyl-sn-glycerol 3-phosphate + H2O -> 2 H+ + Glycerol-3-phosphate + tetradecenoate | cytosol | 3.1.1.5 | CDB87283.1 | -
rxn08898_c0: murein D,D-endopeptidase (murein4px4px4p) (periplasm) | three disacharide linked murein units (tetrapeptide crosslinked tetrapeptide (A2pm->D-ala) & tetrapeptide corsslinked tetrapeptide (A2pm->D-ala)) (middle of chain) + H2O <-> three disacharide linked murein units (tetrapeptide crosslinked tetrapeptide (A2pm->D-ala), one uncrosslinked tetrapaptide) (middle of chain) | cytosol | - | CDB87076.1 or CDB86629.1 or CDB86947.1 or CDB86453.1 | -
rxn10212_c0: myristoyl-1-acylglycerol-3-phosphate O-acyltransferase | Myristoyl-CoA + H+ + 1-tetradecanoyl-sn-glycerol 3-phosphate -> CoA + 1,2-ditetradecanoyl-sn-glycerol 3-phosphate | cytosol | 2.3.1.51 | CDB87411.1 or CDB87345.1 | -
rxn10052_c0: adenylate kinase (Inorganic triphosphate) | AMP + Triphosphate <-> ADP + PPi | cytosol | - | CDB87508.1 | -
rxn10308_c0: myristoyl-lipoteichoic acid synthesis (n=24), linked, N-acetylglucosamine substituted | Myristoyllipoteichoic acid (n=24), linked, unsubstituted + 24 UDP-N-acetylglucosamine <-> Myristoyllipoteichoic acid (n=24), linked, N-acetyl-D-glucosamine + 24 UDP | cytosol | 2.7.8.- | CDB87272.1 | -
rxn00950_c0: Cystathionine L-homocysteine-lyase (deaminating) | Cystathionine + H2O -> NH3 + Pyruvate + Homocysteine | cytosol | 4.4.1.8 | CDB88064.1 | -
rxn10312_c0: isotetradecanoyl-lipoteichoic acid synthesis (n=24), linked, N-acetylglucosamine substituted | Isotetradecanoyllipoteichoic acid (n=24), linked, unsubstituted + 24 UDP-N-acetylglucosamine <-> Isotetradecanoyllipoteichoic acid (n=24), linked, N-acetyl-D-glucosamine + 24 UDP | cytosol | 2.7.8.- | CDB87272.1 | -
rxn09014_c0: Nucleoside triphosphate pyrophosphorylase (dttp) | H2O + TTP -> PPi + 2 H+ + dTMP | cytosol | 3.6.1.- | CDB87172.1 | -
rxn12080_c0: acetyl-CoA:corrinoid protein O-acetyltransferase | Corrinoid + Acetyl-CoA + 2 H+ <-> CO + Methylcorrinoid + CoA | cytosol | 2.3.1.169 | CDB88046.1 or CDB86593.1 | -
rxn04132_c0: rxn04132 | 5-Hydroxyisourate + H2O -> CO2 + H+ + (R)-Allantoin | cytosol | - | - | -
rxn04133_c0: rxn04133 | H2O + 5-Hydroxyisourate -> Allantoin + CO2 + H+ | cytosol | - | - | -
rxn23589_c0: RXN-13329 | NH3 + Glyoxalate -> Iminoglycine + H2O | cytosol | - | - | -
rxn12008_c0: rxn12008 | all-trans-Heptaprenyl diphosphate + Isopentenyldiphosphate -> Farnesylfarnesylgeraniol + PPi + H+ | cytosol | 2.5.1.- | - | -
rxn02898_c0: O-Succinylbenzoyl-CoA 1,4-dihydroxy-2-naphthoate-lyase | Succinylbenzoyl-CoA -> CoA + 1-4-Dihydroxy-2-naphthoate | cytosol | 4.1.3.36 | - | -
rxn10197_c0: TECA4S | H2O + 30 UDP-glucose + 30 UDP-N-acetyl-D-galactosamine -> 30 UDP + 30 H+ + 30 UMP + tcam | cytosol | - | - | -
rxn08688_c0: Hydrogen sulfide oxidation | 2 O2 + H2S -> Sulfate + H+ | cytosol | - | - | -
rxn10282_c0: stearoyl-UDP-glucosyltransferase (monoglucosyl) | 1,2-Diacyl-sn-glycerol dioctadecanoyl + UDP-glucose -> Monoglucosyl-1,2 distearoylglycerol + UDP | cytosol | - | - | -
rxn10273_c0: stearoyl-UDP-glucosyltransferase (diglucosyl) | UDP-glucose + Monoglucosyl-1,2 distearoylglycerol -> UDP + Diglucosyl-1,2 distearoylglycerol | cytosol | - | - | -
rxn10291_c0: stearoyl-lipoteichoic acid synthesis (n=24), linked, unsubstituted | 24 CDPglycerol + Diglucosyl-1,2 distearoylglycerol -> 24 CMP + 24 H+ + Stearoyllipoteichoic acid (n=24), linked, unsubstituted | cytosol | 2.7.8.12 | - | -
rxn10309_c0: stearoyl-lipoteichoic acid synthesis (n=24), linked, N-acetylglucosamine substituted | Stearoyllipoteichoic acid (n=24), linked, unsubstituted + 24 UDP-N-acetylglucosamine <-> Stearoyllipoteichoic acid (n=24), linked, N-acetyl-D-glucosamine + 24 UDP | cytosol | 2.7.8.- | CDB87272.1 | -
rxn10300_c0: stearoyl-lipoteichoic acid synthesis (n=24), linked, glucose substituted | 24 UDP-glucose + Stearoyllipoteichoic acid (n=24), linked, unsubstituted -> 24 UDP + Stearoyllipoteichoic acid (n=24), linked, glucose substituted | cytosol | 2.4.1.52 | - | -
rxn08528_c0: fumarate reductase | Fumarate + 2-Demethylmenaquinol 8 -> Succinate + 2-Demethylmenaquinone 8 | cytosol | 1.3.99.1 | - | -
rxn08299_c0: diacylglycerol kinase (n-C18:0) | ATP + 1,2-Diacyl-sn-glycerol dioctadecanoyl -> ADP + 1,2-dioctadecanoyl-sn-glycerol 3-phosphate | cytosol | 2.7.1.107 | - | -
rxn00137_c0: Adenosine 3',5'-bisphosphate 3'-phosphohydrolase | Adenosine 3-5-bisphosphate + H2O -> Phosphate + AMP | cytosol | 3.1.3.7 | - | -
rxn10192_c0: CDP-glycerol:poly(glycerophosphate) glycerophosphotransferase | 45 CDPglycerol + N-Acetyl-beta-D-mannosaminyl-1,4-N-acetyl-D- glucosaminyldiphosphoundecaprenol -> 45 CMP + 45 H+ + Prenol-45n teichoic acid | cytosol | 2.7.8.12 | - | -
rxn10193_c0: Poly(glycerol-phosphate) alpha-glucosyltransferase | Prenol-45n teichoic acid + 45 UDP-glucose -> 45 UDP + Prenol-45n teichoic acid-glucose substituted | cytosol | 2.4.1.52 | - | -
rxn19346_c0: CYSTATHIONASE-RXN | H2O + (2R)-2-azaniumyl-4-{[(2R)-2-azaniumyl-2-carboxylatoethyl]sulfanyl}butanoate -> L-Cysteine + L-Homoserine | cytosol | - | - | -
rxn30917_c0: RXN-7678 | NADP + Chlorophyll b -> NADPH + O2 + 7(1)-Hydroxychlorophyll a | cytosol | - | - | -
rxn05733_c0: O3-acetyl-L-serine:thiosulfate 2-amino-2-carboxyethyltransferase (reducing, L-cysteine-forming) | H2S2O3 + O-Acetyl-L-serine + trdrd -> Acetate + Sulfite + L-Cysteine + H+ + trdox | cytosol | 2.5.1.47, 2.5.1.49 | CDB86912.1 or CDB87446.1 | -
rxn10966_c0: NTRARz | Nitrite + H2O + trdox -> Nitrate + trdrd | cytosol | - | - | -